AGORA2 Moraxella catarrhalis O35E: genome-scale metabolic model of Moraxella catarrhalis O35E (version 2.01)
AGORA2 reconstructs the metabolism of human-associated microbes: drafts from KBase/ModelSEED refined with the DEMETER pipeline (Heinken et al. 2023, PMID 36658342).

The model has 1416 reactions, 1467 metabolites and 758 genes. Metabolites by compartment: cytoplasm 1277, extracellular 95, periplasm 95.
Reactions are grouped by the subsystem they have in other AGORA2 strains.

Subsystems (reactions, genes):
- Transport, periplasmatic: 184, 0
- Glycerophospholipid metabolism: 174, 33
- Fatty acid synthesis: 131, 15
- Exchange/demand reaction: 109, 115
- Nucleotide interconversion: 58, 39
- Folate metabolism: 33, 26
- Lipopolysaccharide biosynthesis: 30, 18
- Valine, leucine, and isoleucine metabolism: 29, 25
- Cell wall biosynthesis: 26, 27
- Xenobiotics metabolism: 24, 19
- Methionine and cysteine metabolism: 22, 27
- Glycolysis/gluconeogenesis: 21, 24
- Flavonoid, isoflavonoid, and polyphenol metabolism: 21, 14
- Terpenoid backbone biosynthesis: 19, 15
- Citric acid cycle: 18, 19
- Peptide metabolism: 18, 4
- Arginine and proline metabolism: 17, 16
- Fatty acid oxidation: 17, 12
- NAD metabolism: 16, 20
- Ubiquinone and other terpenoid-quinone biosynthesis: 15, 9
- Glycine, serine, alanine, and threonine metabolism: 15, 18
- Histidine metabolism: 15, 22
- Vitamin B6 metabolism: 14, 13
- Respiration: 14, 10
- Pyrimidine catabolism: 13, 11
- Lysine metabolism: 13, 15
- Phenylalanine metabolism: 13, 15
- CoA synthesis: 12, 10
- Pyruvate metabolism: 12, 20
- Tryptophan metabolism: 12, 19
- Thiamine metabolism: 12, 11
- Vitamin B2 metabolism: 12, 14
- Pentose phosphate pathway: 12, 11
- Vitamin B12 metabolism: 11, 5
- Purine synthesis: 11, 10
- Alanine and aspartate metabolism: 10, 9
- Propanoate metabolism: 9, 15
- Aminosugar metabolism: 9, 10
- Sulfur metabolism: 9, 13
- Pyrimidine synthesis: 9, 20
- Purine catabolism: 8, 11
- Miscellaneous: 8, 18
- Glutamate metabolism: 8, 8
- Heme synthesis: 8, 7
- Beta-alanine metabolism: 7, 11
- Pentose and glucuronate interconversions: 6, 8
- Urea cycle: 6, 8
- Fructose and mannose metabolism: 6, 10
- Biotin metabolism: 6, 8
- Tyrosine metabolism: 6, 8
- Inositol phosphate metabolism: 6, 7
- Glutathione metabolism: 5, 10
- Drug metabolism: 5, 1
- Cholesterol metabolism: 5, 5
- Glyoxylate and dicarboxylate metabolism: 5, 8
- Toluene degradation: 4, 3
- Butanoate metabolism: 4, 4
- Aminobenzoate degradation: 4, 5
- Nucleotide salvage pathway: 4, 5
- Nucleotide sugar metabolism: 4, 4
- N-glycan degradation: 4, 3
- Phenylpropanoid biosynthesis: 4, 2
- Galactose metabolism: 4, 6
- Bile acid metabolism: 4, 2
- Tetrahydrobiopterin metabolism: 4, 4
- Methane metabolism: 4, 2
- O-glycan degradation: 4, 1
- Vitamin A metabolism: 3, 3
- Fatty acid biosynthesis: 3, 1
- Others: 3, 5
- ROS detoxification: 3, 5
- Zeatin biosynthesis: 2, 2
- Carbon fixation pathways in prokaryotes: 2, 4
- Atrazine degradation: 2, 2
- Squalene and cholesterol synthesis: 2, 3
- tRNA Charging: 2, 3
- Geraniol degradation: 2, 3
- Naphthalene degradation: 2, 2
- Histone phosphorylation: 2, 4
- Limonene and pinene degradation: 2, 2
- Isoquinoline alkaloid biosynthesis: 2, 2
- Selenoamino acid metabolism: 2, 2
- Unassigned: 2, 1
- Xylene degradation: 1, 1
- Plant polysaccharide degradation: 1, 1
- C5-branched dibasic acid metabolism: 1, 3
- Steroid metabolism: 1, 1
- Benzoate degradation: 1, 2
- Diphthamide synthesis: 1, 1
- Biosynthesis of siderophore group nonribosomal peptides: 1, 1
- Ascorbate and aldarate metabolism: 1, 1
- Nicotine degradation: 1, 1
- Nitrogen metabolism: 1, 1
- Primary amine metabolism: 1, 1
- D-Arginine and D-ornithine metabolism: 1, 1
- Cyanoamino acid metabolism: 1, 2
- Oxidative phosphorylation: 1, 2
- Bile acid synthesis: 1, 1
- Starch and sucrose metabolism: 1, 2
- Taurine and hypotaurine metabolism: 1, 1
- Reactions with no subsystem: 1, 0